Pathway: Starch and sucrose metabolism - Cellvibrio sp. KY-YJ-3
KEGG pathway cek00500
Organism: Cellvibrio sp. KY-YJ-3 (Prokaryotes > Bacteria > other Gammaproteobacteria > Cellvibrio)
Derived from the reference map by orthology, which does not show that the pathway is active here.
Class: Metabolism > Carbohydrate metabolism

Glycogen biosynthesis, glucose-1P => glycogen/starch (module M00854, complete in this genome)
(1) D-Glucose 1-phosphate => UDP-glucose. UTP + D-Glucose 1-phosphate <=> Diphosphate + UDP-glucose (R00289, EC 2.7.7.9). Catalysed by UTP--glucose-1-phosphate uridylyltransferase: galU (D0B88_12710).
(2) UDP-glucose => Amylose. Reaction R00292. No gene is listed for this step.
(3) From the substrate of step 1: D-Glucose 1-phosphate => ADP-glucose. ATP + D-Glucose 1-phosphate <=> Diphosphate + ADP-glucose (R00948, EC 2.7.7.27). Catalysed by glucose-1-phosphate adenylyltransferase: glgC (D0B88_13450).
(4) ADP-glucose => Amylose. ADP-glucose + Amylose <=> ADP + Amylose (R02421, EC 2.4.1.21). Catalysed by starch synthase: glgA (D0B88_13460).
(5) Amylose <=> Starch (R02110, EC 2.4.1.18). Catalysed by 1,4-alpha-glucan branching enzyme: glgB (D0B88_13455).

Glycogen degradation, glycogen => glucose-6P (module M00855, complete in this genome)
(1) Starch => D-Glucose 1-phosphate. Starch + Orthophosphate <=> Amylose + D-Glucose 1-phosphate (R02111, EC 2.4.1.1). Catalysed by glycogen phosphorylase: glgP (D0B88_11140); 4-alpha-glucanotransferase: malQ (D0B88_13440); pullulanase: D0B88_00720.
(2) D-Glucose 1-phosphate <=> D-Glucose 6-phosphate (R08639, EC 5.4.2.2). Catalysed by phosphoglucomutase: D0B88_13470; phosphomannomutase / phosphoglucomutase: D0B88_03325.

Further reactions
* D-Glucose => D-Glucose 6-phosphate. ATP + D-Glucose <=> ADP + D-Glucose 6-phosphate (R00299, EC 2.7.1.2). Catalysed by glucokinase: glk (D0B88_11990).
* alpha,alpha-Trehalose => D-Glucose. alpha,alpha-Trehalose + H2O <=> 2 D-Glucose (R00010, EC 3.2.1.28). Catalysed by alpha,alpha-trehalase: treA (D0B88_16665).
* D-Glucose 6-phosphate <=> D-Fructose 6-phosphate (R00771, EC 5.3.1.9). Catalysed by glucose-6-phosphate isomerase: D0B88_10000.
* Cellulose => Cellobiose. Cellulose + H2O <=> Cellulose + Cellobiose (R02886, EC 3.2.1.91). Catalysed by cellulose 1,4-beta-cellobiosidase: D0B88_11005.
* Cellobiose => D-Glucose. Cellobiose + H2O <=> 2 D-Glucose (R00306, EC 3.2.1.21). Catalysed by beta-glucosidase: D0B88_05370, D0B88_11995, D0B88_04880.
* Cellulose => Cellodextrin. Cellulose + H2O <=> Cellulose + Cellodextrin (R11307, EC 3.2.1.4). Catalysed by endoglucanase: D0B88_05735, D0B88_05780, D0B88_02620, D0B88_11000, D0B88_10195, D0B88_10210, D0B88_03990, D0B88_13285, D0B88_04225, D0B88_17280, D0B88_15585, D0B88_18165, D0B88_13105.
* Cellodextrin => Cellobiose + D-Glucose. Cellodextrin + (n-2) H2O <=> (n-2) D-Glucose + Cellobiose (R02887, EC 3.2.1.21). Catalysed by beta-glucosidase: D0B88_05370, D0B88_11995, D0B88_04880.
* Cellodextrin <=> Cellobiose (R11308, EC 3.2.1.4, 3.2.1.91). Catalysed by endoglucanase: D0B88_05735, D0B88_05780, D0B88_02620, D0B88_11000, D0B88_10195, D0B88_10210, D0B88_03990, D0B88_13285, D0B88_04225, D0B88_17280, D0B88_15585, D0B88_18165, D0B88_13105; cellulose 1,4-beta-cellobiosidase: D0B88_11005.
* Starch => D-Glucose. Starch + H2O <=> D-Glucose + Starch (R01790, EC 3.2.1.3). Catalysed by glucoamylase: D0B88_00755.
* Starch <=> Dextrin + Maltose (R02112, EC 3.2.1.1). Catalysed by alpha-amylase: D0B88_16605, D0B88_04235.
* Maltose => D-Glucose. Maltose + H2O <=> 2 D-Glucose (R00028, EC 3.2.1.20). Catalysed by alpha-glucosidase: D0B88_00750, D0B88_13310, D0B88_18645, D0B88_18665, D0B88_18570.
* Maltose => D-Glucose + Amylose. Amylose + n D-Glucose <=> n Maltose (R05196, EC 2.4.1.25). Catalysed by 4-alpha-glucanotransferase: malQ.
* Dextrin => D-Glucose. Dextrin + H2O <=> D-Glucose + Dextrin (R01791, EC 3.2.1.3). Catalysed by glucoamylase: D0B88_00755.
* Starch <=> Cyclomaltodextrin (R11260, EC 2.4.1.19). Catalysed by cyclomaltodextrin glucanotransferase: D0B88_10615.
* Maltodextrin => Maltose. Maltodextrin + H2O <=> Maltose (R11262, EC 3.2.1.1). Catalysed by alpha-amylase: D0B88_16605, D0B88_04235.
* Sucrose => D-Glucose + D-Fructose. Sucrose + H2O <=> D-Fructose + D-Glucose (R00801, EC 3.2.1.20, 3.2.1.26). Catalysed by alpha-glucosidase: D0B88_00750, D0B88_13310, D0B88_18645, D0B88_18665, D0B88_18570; beta-fructofuranosidase: D0B88_09190.
* D-Fructose => D-Fructose 6-phosphate. ATP + D-Fructose <=> ADP + D-Fructose 6-phosphate (R00760, EC 2.7.1.4). Catalysed by fructokinase: D0B88_09195, D0B88_09675.
* Sucrose 6-phosphate => D-Fructose + D-Glucose 6-phosphate. Sucrose 6-phosphate + H2O <=> D-Fructose + D-Glucose 6-phosphate (R03921, EC 3.2.1.26). Catalysed by beta-fructofuranosidase: D0B88_09190.
* Sucrose => D-Fructose + Amylose. Sucrose + Amylose <=> D-Fructose + Amylose (R01823, EC 2.4.1.4). Catalysed by amylosucrase: D0B88_18605.
* beta-D-Glucoside => D-Glucose. beta-D-Glucoside + H2O <=> D-Glucose + ROH (R03527, EC 3.2.1.21). Catalysed by beta-glucosidase: D0B88_05370, D0B88_11995, D0B88_04880.

Modules complete in this genome
* Glycogen degradation, glycogen => glucose-6P (M00855)
* Glycogen biosynthesis, glucose-1P => glycogen/starch (M00854)
